AGORA2 Arcobacter butzleri RM4018: CoA synthesis
Organism: Arcobacter butzleri RM4018
12 reactions and 10 genes.

1. acyl-carrier protein synthase (ACPS1), EC 2.7.8.7
   apoprotein + CoA -> acyl carrier protein + H+ + adenosine 3,5-bismonophosphate(4-)  (cytosol)
   Genes: g.1095.peg.1375
   MetaNetX MNXR81542

2. ATP:Pantothenate 4-Phosphotransferase (r0578), EC 2.7.1.33
   ATP + pantetheine <-> ADP + H+ + Pantetheine 4-phosphate  (cytosol)
   Genes: 367737.6.314_9.peg
   MetaNetX MNXR5843

3. Phosphopantetheine Adenylyltransferase (Ec 2.7.7.3) (PTPAT)
   ATP + H+ + Pantetheine 4-phosphate -> Dephospho-CoA + Diphosphate  (cytosol)
   Genes: 367737.6.954_15.peg
   MetaNetX MNXR4514

4. Dephospho Coenzyme A Kinase (DPCOAK), EC 2.7.1.24
   ATP + Dephospho-CoA -> ADP + CoA + H+  (cytosol)
   Genes: 367737.6.143_12.peg
   Rhea 18248; KEGG R00130; MetaNetX MNXR97762

5. 2 dehydropantoate formaldehyde lyase 3 methyl 2 oxobutanoate forming (2DHPL)
   2-Dehydropantoate <-> 3-methyl-2-oxobutanoate + formaldehyde  (cytosol)
   Genes: g.1095.peg.344
   MetaNetX MNXR7147

6. 3-methyl-2-oxobutanoate hydroxymethyltransferase (MOHMT), EC 2.1.2.11
   3-methyl-2-oxobutanoate + H2O + 5,10-Methylenetetrahydrofolate -> 2-Dehydropantoate + 5,6,7,8-Tetrahydrofolate  (cytosol)
   Genes: 367737.6.1748.peg
   MetaNetX MNXR3626

7. 2-dehydropantoate 2-reductase (DPR), EC 1.1.1.169
   2-Dehydropantoate + H+ + NADPH -> NADP+ + (R)-Pantoate  (cytosol)
   Genes: 367737.6.2085.peg

8. pantothenate synthase (PANTS), EC 6.3.2.1
   beta-alanine + ATP + (R)-Pantoate -> AMP + H+ + (R)-Pantothenate + Diphosphate  (cytosol)
   Genes: 367737.6.207.peg
   MetaNetX MNXR4088

9. Pantothenate Kinase (PNTK), EC 2.7.1.33
   ATP + (R)-Pantothenate -> D-4-Phosphopantothenate + ADP + H+  (cytosol)
   Genes: 367737.6.314_9.peg
   Rhea 16376; KEGG R03018; MetaNetX MNXR103050

10. Phosphopantothenate-Cysteine Ligase (PPNCL3), EC 6.3.2.-, 6.3.2.5
   D-4-Phosphopantothenate + ATP + L-cysteine -> N-((R)-4-Phosphopantothenoyl)-L-cysteine + AMP + H+ + Diphosphate  (cytosol)
   Genes: 367737.4.peg.2143
   Rhea 25159; KEGG R04230; MetaNetX MNXR103120

11. Phosphopantothenoylcysteine Decarboxylase (PPCDC), EC 4.1.1.36
   N-((R)-4-Phosphopantothenoyl)-L-cysteine + H+ -> CO2 + Pantetheine 4-phosphate  (cytosol)
   Genes: 367737.6.2146.peg
   Rhea 16796; KEGG R03269; MetaNetX MNXR103098

12. (R)-4-Phosphopantothenate:L-Cysteine Ligase Ec:6.3.2.5 (r0671)
   D-4-Phosphopantothenate + CTP + L-cysteine -> N-((R)-4-Phosphopantothenoyl)-L-cysteine + CMP + H+ + Diphosphate  (cytosol)
   Genes: 367737.6.2146.peg
   MetaNetX MNXR4400